EMBL GEMs Desulfotomaculum guttoideum DSM 4024: Aromatic Compound degradation
Organism: Desulfotomaculum guttoideum DSM 4024
8 reactions and 2 genes.
The model file names no subsystems; reactions are grouped by the subsystem or pathway that their identifiers have in BiGG, VMH, KEGG or MetaCyc, so a group may be only a fragment of its pathway.

reaction | equation | compartment | EC | gene rule | PMID
Benzoylsuccinyl-CoA thiolase | Coenzyme A + 4 H+ + O-Succinylbenzoyl-CoA <-> Succinyl-CoA + Benzoyl-CoA | cytosol | - | - | -
Succinyl:benzoate CoA transferase | 4 H+ + Succinyl-CoA + Benzoate <-> Succinate + Benzoyl-CoA | cytosol | - | WP_092244236.1 | -
Succinyl:4-hydroxybenzoate CoA transferase | 4-Hydroxybenzoate + Succinyl-CoA <-> Succinate + 4 hydroxybenoyl CoA | cytosol | - | WP_092244236.1 | -
Benzyl alcohol dehydrogenase | Nicotinamide adenine dinucleotide + Benzyl alcohol <-> H+ + Nicotinamide adenine dinucleotide - reduced + Benzaldehyde | cytosol | 1.1.1.90 | - | -
Benzaldehyde dehydrogenase | H2O + Nicotinamide adenine dinucleotide + Benzaldehyde -> 2 H+ + Nicotinamide adenine dinucleotide - reduced + Benzoate | cytosol | 1.2.1.29 | WP_092240092.1 | -
P-cresol methylhydroxylase / 4-hydroxybenzyl alcohol dehydrogenase(membrane bound, enzyme) | Menaquinone 8 [cytosol] + 4-Hydroxy-benzyl alcohol [periplasm] -> Menaquinol 8 [cytosol] + 4-Hydroxybenzaldehyde [periplasm] | several | - | - | -
VNDH 2 | H2O + Nicotinamide adenine dinucleotide + 4-Hydroxybenzaldehyde -> 4-Hydroxybenzoate + 2 H+ + Nicotinamide adenine dinucleotide - reduced | cytosol | 1.2.1.64 | WP_092240092.1 | -
4-hydroxybenzoate--coenzyme A ligase | 4-Hydroxybenzoate + ATP + Coenzyme A -> AMP + Diphosphate + 4 hydroxybenoyl CoA | cytosol | 6.2.1.27 | - | -